Burkholderia xenovorans LB400 SEED model (ModelSEED/ProjectNotebooks): Reactions with no subsystem (part 2 of 10)
Organism: Paraburkholderia xenovorans LB400
726 reactions and 835 genes.

163. Phospholipase A2 (phosphatidate, n-C12:0) (periplasm), EC 3.1.1.4
   H2O + 1,2-didodecanoyl-sn-glycerol 3-phosphate ⇌ H+ + ddca + 1-dodecanoyl-sn-glycerol 3-phosphate  (cytosol)
   Genes: (peg.1002) or (peg.6280)

164. 1-tetradecanoyl-sn-glycerol 3-phosphate O-acyltransferase (n-C12:0), EC 2.3.1.51
   Dodecanoyl-ACP + 1-dodecanoyl-sn-glycerol 3-phosphate → ACP + 1,2-didodecanoyl-sn-glycerol 3-phosphate  (cytosol)
   Genes: (peg.7605) or (peg.8714)

165. diacylglycerol kinase (n-C12:0), EC 2.7.1.107
   ATP + 1,2-Diacyl-sn-glycerol didodecanoyl ⇌ ADP + 1,2-didodecanoyl-sn-glycerol 3-phosphate  (cytosol)
   Genes: peg.65

166. CDP-diacylglycerol synthetase (n-C12:0), EC 2.7.7.41
   CTP + 1,2-didodecanoyl-sn-glycerol 3-phosphate ⇌ PPi + CDP-1,2-didodecanoylglycerol  (cytosol)
   Genes: peg.5465

167. Phosphatidylserine syntase (n-C12:0), EC 2.7.8.8
   L-Serine + CDP-1,2-didodecanoylglycerol → CMP + H+ + phosphatidylserine didodecanoyl  (cytosol)
   Genes: peg.54

168. Phosphatidylserine decarboxylase (n-C12:0), EC 4.1.1.65
   2 H+ + phosphatidylserine didodecanoyl ⇌ CO2 + phosphatidylethanolamine didodecanoyl  (cytosol)
   Genes: (peg.4520) or (peg.55)

169. CDP-Diacylglycerol pyrophostatase (n-C12:0), EC 3.6.1.26
   H2O + CDP-1,2-didodecanoylglycerol → CMP + 1,2-didodecanoyl-sn-glycerol 3-phosphate  (cytosol)
   Genes: peg.8699

170. Phospholipase A1 (phosphatidate, n-C14:0) (periplasm), EC 3.1.1.32
   H2O + 1,2-ditetradecanoyl-sn-glycerol 3-phosphate ⇌ H+ + Myristic acid + 2-tetradecanoyl-sn-glycerol 3-phosphate  (cytosol)
   Genes: (peg.1002) or (peg.6280)

171. Phospholipase A1 (phosphatidylethanolamine, n-C14:0) (periplasm), EC 3.1.1.32
   H2O + phosphatidylethanolamine ditetradecanoyl ⇌ H+ + Myristic acid + 2-Acyl-sn-glycero-3-phosphoethanolamine tetradecanoyl  (cytosol)
   Genes: (peg.1002) or (peg.6280)

172. Phospholipase A1 (phosphatidylglycerol, n-C14:0) (periplasm), EC 3.1.1.32
   H2O + Phosphatidylglycerol ditetradecanoyl ⇌ H+ + Myristic acid + 2-Acyl-sn-glycero-3-phosphoglycerol tetradecanoyl  (cytosol)
   Genes: (peg.1002) or (peg.6280)

173. Lysophospholipase L1 (2-acylglycerophosphotidate, n-C14:0) (periplasm), EC 3.1.1.5
   H2O + 1-tetradecanoyl-sn-glycerol 3-phosphate ⇌ H+ + Glycerol-3-phosphate + Myristic acid  (cytosol)
   Genes: peg.4874

174. glycerol-3-phosphate acyltransferase (C12:0), EC 2.3.1.15
   Glycerol-3-phosphate + Dodecanoyl-ACP → ACP + 1-dodecanoyl-sn-glycerol 3-phosphate  (cytosol)
   Genes: peg.2881 and peg.5109

175. Phosphatidylglycerol synthase (n-C16:1), EC 2.7.8.5
   Glycerol-3-phosphate + CDP-1,2-dihexadec-9-enoylglycerol ⇌ CMP + Phosphatidylglycerophosphate dihexadec-9-enoyl  (cytosol)
   Genes: peg.2908

176. phosphatidylglycerol phosphate phosphatase (n-C16:1), EC 3.1.3.27
   H2O + Phosphatidylglycerophosphate dihexadec-9-enoyl → Phosphate + H+ + Phosphatidylglycerol dihexadec-9-enoyl  (cytosol)
   Genes: peg.2251

177. Phospholipase A1 (phosphatidylglycerol, n-C16:1) (periplasm), EC 3.1.1.32
   H2O + Phosphatidylglycerol dihexadec-9-enoyl ⇌ H+ + hexadecenoate + 2-Acyl-sn-glycero-3-phosphoglycerol hexadec-9-enoyl  (cytosol)
   Genes: (peg.1002) or (peg.6280)

178. Phospholipase A1 (phosphatidylethanolamine, n-C16:1) (periplasm), EC 3.1.1.32
   H2O + phosphatidylethanolamine dihexadec-9enoyl ⇌ H+ + hexadecenoate + 2-Acyl-sn-glycero-3-phosphoethanolamine hexadec-9-enoyl  (cytosol)
   Genes: (peg.1002) or (peg.6280)

179. Phospholipase A1 (phosphatidate, n-C16:1) (periplasm), EC 3.1.1.32
   H2O + 1,2-dihexadec-9-enoyl-sn-glycerol 3-phosphate ⇌ H+ + hexadecenoate + 2-hexadec-9-enoyl-sn-glycerol 3-phosphate  (cytosol)
   Genes: (peg.1002) or (peg.6280)

180. Lysophospholipase L2 (2-acylglycerophosphotidate, n-C16:1), EC 3.1.1.5
   H2O + 2-hexadec-9-enoyl-sn-glycerol 3-phosphate ⇌ H+ + Glycerol-3-phosphate + hexadecenoate  (cytosol)
   Genes: peg.4874

181. Lysophospholipase L2 (2-acylglycerophosphotidate, n-C14:1), EC 3.1.1.5
   H2O + 2-tetradec-7-enoyl-sn-glycerol 3-phosphate ⇌ H+ + Glycerol-3-phosphate + tetradecenoate  (cytosol)
   Genes: peg.4874

182. glycerol-3-phosphate acyltransferase (C18:0), EC 2.3.1.15
   Glycerol-3-phosphate + Octadecanoyl-ACP → ACP + 1-octadecanoyl-sn-glycerol 3-phosphate  (cytosol)
   Genes: peg.2881 and peg.5109

183. 1-octadecanoyl-sn-glycerol 3-phosphate O-acyltransferase (n-C18:0), EC 2.3.1.51
   Octadecanoyl-ACP + 1-octadecanoyl-sn-glycerol 3-phosphate → ACP + 1,2-dioctadecanoyl-sn-glycerol 3-phosphate  (cytosol)
   Genes: (peg.7605) or (peg.8714)

184. CDP-diacylglycerol synthetase (n-C18:0), EC 2.7.7.41
   CTP + 1,2-dioctadecanoyl-sn-glycerol 3-phosphate ⇌ PPi + CDP-1,2-dioctadecanoylglycerol  (cytosol)
   Genes: peg.5465

185. CDP-Diacylglycerol pyrophostatase (n-C18:0), EC 3.6.1.26
   H2O + CDP-1,2-dioctadecanoylglycerol → CMP + 1,2-dioctadecanoyl-sn-glycerol 3-phosphate  (cytosol)
   Genes: peg.8699

186. Phospholipase A1 (phosphatidate, n-C18:0) (periplasm), EC 3.1.1.32
   H2O + 1,2-dioctadecanoyl-sn-glycerol 3-phosphate ⇌ H+ + ocdca_C18H35O2 + 2-octadecanoyl-sn-glycerol 3-phosphate  (cytosol)
   Genes: (peg.1002) or (peg.6280)

187. Phospholipase A1 (phosphatidylethanolamine, n-C18:0) (periplasm), EC 3.1.1.32
   H2O + phosphatidylethanolamine dioctadecanoyl ⇌ H+ + ocdca_C18H35O2 + 2-Acyl-sn-glycero-3-phosphoethanolamine (n-C18:0)  (cytosol)
   Genes: (peg.1002) or (peg.6280)

188. Phospholipase A2 (phosphatidylglycerol, n-C18:0) (periplasm), EC 3.1.1.4
   H2O + Phosphatidylglycerol dioctadecanoyl ⇌ H+ + ocdca_C18H35O2 + 1-Acyl-sn-glycero-3-phosphoglycerol octadecanoyl  (cytosol)
   Genes: (peg.1002) or (peg.6280)

189. Phospholipase A2 (phosphatidylethanolamine, n-C18:0) (periplasm), EC 3.1.1.4
   H2O + phosphatidylethanolamine dioctadecanoyl ⇌ 3 H+ + ocdca_C18H35O2 + L-2-Lysophosphatidylethanolamine  (cytosol)
   Genes: (peg.1002) or (peg.6280)

190. Phospholipase A1 (phosphatidylglycerol, n-C18:0) (periplasm), EC 3.1.1.32
   H2O + Phosphatidylglycerol dioctadecanoyl ⇌ H+ + ocdca_C18H35O2 + 2-Acyl-sn-glycero-3-phosphoglycerol octadecanoyl  (cytosol)
   Genes: (peg.1002) or (peg.6280)

191. Lysophospholipase L2 (2-acylglycerophosphoglycerol, n-C18:0), EC 3.1.1.5
   H2O + 2-Acyl-sn-glycero-3-phosphoglycerol octadecanoyl ⇌ H+ + ocdca + Glycerophosphoglycerol  (cytosol)
   Genes: peg.4874

192. Phospholipase A1 (phosphatidylethanolamine, n-C18:0) (periplasm), EC 3.1.1.32
   H2O + phosphatidylethanolamine dioctadecanoyl ⇌ H+ + ocdca + 2-Acyl-sn-glycero-3-phosphoethanolamine (n-C18:0)  (cytosol)
   Genes: (peg.1002) or (peg.6280)

193. Phospholipase A2 (phosphatidylethanolamine, n-C18:0) (periplasm), EC 3.1.1.4
   H2O + phosphatidylethanolamine dioctadecanoyl ⇌ 3 H+ + ocdca + L-2-Lysophosphatidylethanolamine  (cytosol)
   Genes: (peg.1002) or (peg.6280)

194. Phospholipase A2 (phosphatidylethanolamine, n-C18:1) (periplasm), EC 3.1.1.4
   H2O + phosphatidylethanolamine dioctadec-11-enoyl ⇌ H+ + L-2-Lysophosphatidylethanolamine + octadecenoate  (cytosol)
   Genes: (peg.1002) or (peg.6280)

195. Lysophospholipase L1 (2-acylglycerophosphoethanolamine, n-C18:0) (periplasm), EC 3.1.1.5
   H2O + H+ + L-2-Lysophosphatidylethanolamine → Glycerophosphoethanolamine + ocdca  (cytosol)
   Genes: peg.4874

196. Lysophospholipase L1 (2-acylglycerophosphoethanolamine, n-C18:0) (periplasm), EC 3.1.1.5
   H2O + H+ + L-2-Lysophosphatidylethanolamine → Glycerophosphoethanolamine + ocdca_C18H35O2  (cytosol)
   Genes: peg.4874

197. Phospholipase A2 (phosphatidate, n-C18:1) (periplasm), EC 3.1.1.4
   H2O + 1,2-dioctadec-11-enoyl-sn-glycerol 3-phosphate ⇌ H+ + octadecenoate + 1-octadec-11-enoyl-sn-glycerol 3-phosphate  (cytosol)
   Genes: (peg.1002) or (peg.6280)

198. Phospholipase A2 (phosphatidylglycerol, n-C18:1) (periplasm), EC 3.1.1.4
   H2O + Phosphatidylglycerol dioctadec-11-enoyl ⇌ H+ + octadecenoate + 1-Acyl-sn-glycero-3-phosphoglycerol octadec-11-enoyl  (cytosol)
   Genes: (peg.1002) or (peg.6280)

199. fatty-acid--CoA ligase (octadecenoate), EC 6.2.1.3
   ATP + CoA + H+ + octadecenoate → PPi + AMP + Octadecenoyl-CoA  (cytosol)
   Genes: (peg.2054) or (peg.2058) or (peg.2227) or (peg.2732) or (peg.2737) or (peg.2738) or (peg.2747) or (peg.3345) or (peg.3502) or (peg.3525) or (peg.3610) or (peg.3697) or (peg.4291) or (peg.4296) or (peg.4322) or (peg.469) or (peg.5111) or (peg.553) or (peg.5983 and peg.5984) or (peg.6139) or (peg.6157) or (peg.6169) or (peg.6412) or (peg.7651) or (peg.8058) or (peg.8092) or (peg.8107) or (peg.8143) or (peg.8394) or (peg.924) or (peg.964)

200. Phospholipase A1 (phosphatidylglycerol, n-C18:1) (periplasm), EC 3.1.1.32
   H2O + Phosphatidylglycerol dioctadec-11-enoyl ⇌ H+ + octadecenoate + 2-Acyl-sn-glycero-3-phosphoglycerol octadec-11-enoyl  (cytosol)
   Genes: (peg.1002) or (peg.6280)

201. Lysophospholipase L1 (2-acylglycerophosphotidate, n-C18:1) (periplasm), EC 3.1.1.5
   H2O + 1-octadec-11-enoyl-sn-glycerol 3-phosphate ⇌ H+ + Glycerol-3-phosphate + octadecenoate  (cytosol)
   Genes: peg.4874

202. glycerol-3-phosphate dehydrogenase (demethylmenaquinone-8), EC 1.1.99.5
   Glycerol-3-phosphate + 2-Demethylmenaquinone 8 → Glycerone-phosphate + 2-Demethylmenaquinol 8  (cytosol)
   Genes: peg.5232

203. fumarate reductase, EC 1.3.99.1
   Fumarate + 2-Demethylmenaquinol 8 ⇌ Succinate + 2-Demethylmenaquinone 8  (cytosol)
   Genes: (peg.444 and peg.445) or (peg.445) or (peg.446 and peg.447)

204. fumarate reductase, EC 1.3.99.1
   Fumarate + Menaquinol 8 ⇌ Succinate + Menaquinone 8  (cytosol)
   Genes: (peg.444 and peg.445) or (peg.445) or (peg.446 and peg.447)

205. succinate transporter in/out via proton symport, EC 2.A.56.-.-
   Succinate [extracellular] + H+ [extracellular] ⇌ Succinate [cytosol] + H+ [cytosol]
   Genes: (peg.185) or (peg.3794) or (peg.5302) or (peg.5672) or (peg.6734) or (peg.7210)

206. Succinate-semialdehyde:NADP+ oxidoreductase, EC 1.2.1.16
   H2O + NADP + 4-Oxobutanoate ⇌ NADPH + Succinate + 2 H+  (cytosol)
   Genes: (peg.1585) or (peg.2957) or (peg.3354) or (peg.3603) or (peg.4309) or (peg.4536) or (peg.8216) or (peg.8269) or (peg.8521)

207. Succinate-semialdehyde:NAD+ oxidoreductase, EC 1.2.1.16
   H2O + NAD + 4-Oxobutanoate ⇌ NADH + Succinate + 2 H+  (cytosol)
   Genes: (peg.3354) or (peg.3603)

208. succinate dehydrogenase (irreversible), EC 1.3.99.1
   Succinate + Ubiquinone-8 ⇌ Fumarate + Ubiquinol-8  (cytosol)
   Genes: (peg.444 and peg.445) or (peg.445) or (peg.446 and peg.447)

209. fumarate transport in/out via proton symport, EC 2.A.56.-.-
   H+ [extracellular] + Fumarate [extracellular] ⇌ H+ [cytosol] + Fumarate [cytosol]
   Genes: (peg.185) or (peg.3794) or (peg.5302) or (peg.5672) or (peg.6734) or (peg.7210)

210. NADH dehydrogenase (menaquinone-8 & 0 protons), EC 1.6.5.3
   NADH + H+ + Menaquinone 8 → NAD + Menaquinol 8  (cytosol)
   Genes: (peg.382) or (peg.4345) or (peg.7728)

211. cytochrome oxidase bd (menaquinol-8: 2 protons)
   0.5 O2 [cytosol] + 2 H+ [cytosol] + Menaquinol 8 [cytosol] → H2O [cytosol] + 2 H+ [extracellular] + Menaquinone 8 [cytosol]
   Genes: (peg.2211) or (peg.2212) or (peg.2213) or (peg.2214) or (peg.447) or (peg.6240 and peg.6241) or (peg.721) or (peg.722) or (peg.7260) or (peg.7261)

212. Nitrate reductase (Menaquinol-8)
   2 H+ [cytosol] + Nitrate [cytosol] + Menaquinol 8 [cytosol] ⇌ H2O [cytosol] + 2 H+ [extracellular] + Nitrite [cytosol] + Menaquinone 8 [cytosol]
   Genes: (peg.2481) or (peg.2483) or (peg.559)

213. ammonium-hydroxide:NAD(P)+ oxidoreductase, EC 1.7.1.4
   3 NADPH + 5 H+ + Nitrite → 2 H2O + 3 NADP + NH3  (cytosol)
   Genes: (peg.2481) or (peg.2482)

214. ammonium-hydroxide:NADP+ oxidoreductase, EC 1.7.1.4
   3 NADH + 5 H+ + Nitrite → 2 H2O + 3 NAD + NH3  (cytosol)
   Genes: peg.2481 and peg.2482 and peg.2483

215. Nitrate reductase (Ubiquinol-8), EC 1.7.99.4
   2 H+ [cytosol] + Nitrate [cytosol] + Ubiquinol-8 [cytosol] ⇌ H2O [cytosol] + 2 H+ [extracellular] + Nitrite [cytosol] + Ubiquinone-8 [cytosol]
   Genes: (peg.2483) or (peg.559) or (peg.560 and peg.561)

216. nitrite transport in via proton symport
   H+ [extracellular] + Nitrite [extracellular] ⇌ H+ [cytosol] + Nitrite [cytosol]
   Genes: peg.2484

217. L-Lactate dehydrogenase (menaquinone), EC 1.1.2.3
   L-Lactate + Menaquinone 8 → Pyruvate + Menaquinol 8  (cytosol)
   Genes: (peg.1133) or (peg.196) or (peg.4080) or (peg.4376) or (peg.7025)

218. D-lactate dehydrogenase, EC 1.1.2.4
   D-Lactate + Ubiquinone-8 ⇌ Pyruvate + Ubiquinol-8  (cytosol)
   Genes: peg.3146

219. L-Lactate dehydrogenase (ubiquinone), EC 1.1.2.3
   L-Lactate + Ubiquinone-8 ⇌ Pyruvate + Ubiquinol-8  (cytosol)
   Genes: (peg.1133) or (peg.196) or (peg.4080) or (peg.4376) or (peg.7025)

220. pyruvate oxidase, EC 1.2.2.2
   H2O + Pyruvate + Ubiquinone-8 → CO2 + Acetate + Ubiquinol-8  (cytosol)
   Genes: peg.3366

221. (2-Aminoethyl)phosphonate:pyruvate aminotransferase, EC 2.6.1.37
   Pyruvate + Ciliatine ⇌ L-Alanine + Phosphonoacetaldehyde  (cytosol)
   Genes: (peg.2038) or (peg.2577) or (peg.3222)

222. aminopeptidase
   H2O + H+ + met-L-ala-L ⇌ L-Alanine + L-Methionine  (cytosol)
   Genes: (peg.258) or (peg.2672) or (peg.4945) or (peg.5471) or (peg.6904)

223. aminopeptidase, EC 3.4.11.2
   H2O + ala-L-Thr-L ⇌ L-Alanine + L-Threonine  (cytosol)
   Genes: (peg.258) or (peg.2672) or (peg.4945) or (peg.5471) or (peg.6904)

224. Protein synthesis (B. subtilis)
   0.4928 L-Glutamate + 0.7723 Glycine + 0.5051 L-Alanine + 0.6114 L-Lysine + 0.2801 L-Aspartate + 0.3653 L-Arginine + 0.4928 L-Glutamine + 0.4091 L-Serine + 0.2145 L-Methionine + 0.1028 L-Tryptophan + 0.3329 L-Phenylalanine + 0.2097 L-Tyrosine + 0.1073 L-Cysteine + 0.6555 L-Leucine + 0.1546 L-Histidine + 0.3041 L-Proline + 0.2801 L-Asparagine + 0.5807 L-Valine + 0.3526 L-Threonine + 0.5107 L-Isoleucine ⇌ Protein  (cytosol)
   Genes: (peg.1707 and peg.2007 and peg.2327 and peg.266 and peg.2880 and peg.2918 and peg.2919 and peg.2923 and peg.2924 and peg.2925 and peg.48 and peg.4803 and peg.4858 and peg.4862 and peg.501 and peg.502 and peg.5045 and peg.5046 and peg.5055 and peg.508 and peg.5103 and peg.5260 and peg.5263 and peg.5264 and peg.5294 and peg.5470 and peg.5510 and peg.5523 and peg.5526 and peg.5556 and peg.5568 and peg.5589 and peg.5769 and peg.5770 and peg.5771 and peg.5772 and peg.5774 and peg.5813 and peg.5837 and peg.617 and peg.618 and peg.619 and peg.620 and peg.621 and peg.622 and peg.623 and peg.624 and peg.625 and peg.626 and peg.627 and peg.628 and peg.629 and peg.630 and peg.631 and peg.632 and peg.633 and peg.634 and peg.635 and peg.636 and peg.637 and peg.640 and peg.641 and peg.642 and peg.643 and peg.6446 and peg.6447 and peg.6449 and peg.645 and peg.7075 and peg.7092 and peg.7093 and peg.7094 and peg.7159 and peg.7370 and peg.7402 and peg.7403) or (peg.1707 and peg.2007 and peg.2327 and peg.266 and peg.2880 and peg.2918 and peg.2919 and peg.2923 and peg.2924 and peg.2925 and peg.48 and peg.4803 and peg.4858 and peg.4862 and peg.501 and peg.502 and peg.5045 and peg.5046 and peg.5055 and peg.508 and peg.5103 and peg.5260 and peg.5263 and peg.5264 and peg.5294 and peg.5470 and peg.5510 and peg.5523 and peg.5526 and peg.5556 and peg.5589 and peg.5769 and peg.5770 and peg.5771 and peg.5772 and peg.5774 and peg.5813 and peg.5837 and peg.617 and peg.618 and peg.619 and peg.620 and peg.621 and peg.622 and peg.623 and peg.624 and peg.625 and peg.626 and peg.627 and peg.628 and peg.629 and peg.630 and peg.631 and peg.632 and peg.633 and peg.634 and peg.635 and peg.636 and peg.637 and peg.640 and peg.641 and peg.642 and peg.643 and peg.6446 and peg.6447 and peg.6449 and peg.645 and peg.6769 and peg.7075 and peg.7092 and peg.7093 and peg.7094 and peg.7159 and peg.7370 and peg.7402 and peg.7403) or (peg.1707 and peg.2327 and peg.266 and peg.2880 and peg.2918 and peg.2919 and peg.2923 and peg.2924 and peg.2925 and peg.372 and peg.48 and peg.4803 and peg.4858 and peg.4862 and peg.501 and peg.502 and peg.5045 and peg.5046 and peg.5055 and peg.508 and peg.5103 and peg.5260 and peg.5263 and peg.5264 and peg.5294 and peg.5470 and peg.5510 and peg.5523 and peg.5526 and peg.5556 and peg.5568 and peg.5589 and peg.5769 and peg.5770 and peg.5771 and peg.5772 and peg.5774 and peg.5813 and peg.5837 and peg.617 and peg.618 and peg.619 and peg.620 and peg.621 and peg.622 and peg.623 and peg.624 and peg.625 and peg.626 and peg.627 and peg.628 and peg.629 and peg.630 and peg.631 and peg.632 and peg.633 and peg.634 and peg.635 and peg.636 and peg.637 and peg.640 and peg.641 and peg.642 and peg.643 and peg.6446 and peg.6447 and peg.6449 and peg.645 and peg.7075 and peg.7092 and peg.7093 and peg.7094 and peg.7159 and peg.7370 and peg.7402 and peg.7403) or (peg.1707 and peg.2327 and peg.266 and peg.2880 and peg.2918 and peg.2919 and peg.2923 and peg.2924 and peg.2925 and peg.372 and peg.48 and peg.4803 and peg.4858 and peg.4862 and peg.501 and peg.502 and peg.5045 and peg.5046 and peg.5055 and peg.508 and peg.5103 and peg.5260 and peg.5263 and peg.5264 and peg.5294 and peg.5470 and peg.5510 and peg.5523 and peg.5526 and peg.5556 and peg.5589 and peg.5769 and peg.5770 and peg.5771 and peg.5772 and peg.5774 and peg.5813 and peg.5837 and peg.617 and peg.618 and peg.619 and peg.620 and peg.621 and peg.622 and peg.623 and peg.624 and peg.625 and peg.626 and peg.627 and peg.628 and peg.629 and peg.630 and peg.631 and peg.632 and peg.633 and peg.634 and peg.635 and peg.636 and peg.637 and peg.640 and peg.641 and peg.642 and peg.643 and peg.6446 and peg.6447 and peg.6449 and peg.645 and peg.6769 and peg.7075 and peg.7092 and peg.7093 and peg.7094 and peg.7159 and peg.7370 and peg.7402 and peg.7403)

225. aminopeptidase, EC 3.4.11.2
   H2O + Ala-His ⇌ L-Alanine + L-Histidine  (cytosol)
   Genes: (peg.258) or (peg.2672) or (peg.4945) or (peg.5471) or (peg.6904)

226. aminopeptidase, EC 3.4.11.2
   H2O + Ala-Gln ⇌ L-Alanine + L-Glutamine  (cytosol)
   Genes: (peg.258) or (peg.2672) or (peg.4945) or (peg.5471) or (peg.6904)

227. aminopeptidase
   H2O + ala-L-glu-L ⇌ L-Glutamate + L-Alanine  (cytosol)
   Genes: (peg.258) or (peg.2672) or (peg.4945) or (peg.5471) or (peg.6904)

228. aminopeptidase
   H2O + gly-glu-L ⇌ L-Glutamate + Glycine  (cytosol)
   Genes: (peg.258) or (peg.2672) or (peg.4945) or (peg.5471) or (peg.6904)

229. 4-Aminobutanoate:2-oxoglutarate aminotransferase, EC 2.6.1.19
   2-Oxoglutarate + GABA ⇌ L-Glutamate + 4-Oxobutanoate  (cytosol)
   Genes: (peg.2959) or (peg.4535) or (peg.8522)

230. glutathione hydralase (periplasmic), EC 2.3.2.2
   H2O + GSH ⇌ L-Glutamate + Cys-Gly  (cytosol)
   Genes: (peg.1153) or (peg.1462) or (peg.5225) or (peg.5840) or (peg.6545)

231. (5-Glutamyl)-peptide:amino-acid 5-glutamyltransferase, EC 2.3.2.2
   L-Glutamate + L-3-Cyanoalanine ⇌ H2O + gamma-Glutamyl-beta-cyanoalanine  (cytosol)
   Genes: (peg.1153) or (peg.1462) or (peg.5225) or (peg.5840) or (peg.6545)

232. L-Glutamate 1-carboxy-lyase, EC 4.1.1.15
   L-Glutamate + H+ → CO2 + GABA  (cytosol)
   Genes: (peg.3572) or (peg.7584)

233. 4-Aminobutyraldehyde:NAD+ oxidoreductase, EC 1.2.1.3
   H2O + NADP + 4-Aminobutanal ⇌ NADPH + 2 H+ + GABA  (cytosol)
   Genes: (peg.1034) or (peg.1087) or (peg.1224) or (peg.1498) or (peg.1592) or (peg.1938) or (peg.233) or (peg.2752) or (peg.2848) or (peg.2952) or (peg.3134) or (peg.3248) or (peg.3531) or (peg.4081) or (peg.6869) or (peg.6984) or (peg.7052) or (peg.8263) or (peg.8665) or (peg.8695)

234. 4-aminobutanal:NAD+ 1-oxidoreductase, EC 1.2.1.3
   H2O + NAD + 4-Aminobutanal ⇌ NADH + 2 H+ + GABA  (cytosol)
   Genes: (peg.1034) or (peg.1087) or (peg.1224) or (peg.1498) or (peg.1592) or (peg.1938) or (peg.233) or (peg.2752) or (peg.2848) or (peg.2952) or (peg.3134) or (peg.3248) or (peg.3531) or (peg.4081) or (peg.6869) or (peg.6984) or (peg.7052) or (peg.8263) or (peg.8665) or (peg.8695)

235. 4-aminobutyrate/glutamate antiport
   L-Glutamate [extracellular] + GABA [cytosol] ⇌ L-Glutamate [cytosol] + GABA [extracellular]
   Genes: (peg.3571) or (peg.7585)

236. (5-Glutamyl)-peptide:amino-acid 5-glutamyltransferase, EC 2.3.2.2
   L-Glutamate + H+ + L-3-Cyanoalanine → H2O + CO2 + gamma-Glutamyl-3-aminopropiononitrile  (cytosol)
   Genes: (peg.1153) or (peg.1462) or (peg.5225) or (peg.5840) or (peg.6545)

237. 4-Hydroxy-L-glutamate:2-oxoglutarate aminotransferase, EC 2.6.1.23
   2-Oxoglutarate + 4-Hydroxy-L-glutamate ⇌ L-Glutamate + 4-Hydroxy-2-oxoglutarate  (cytosol)
   Genes: (peg.160) or (peg.4764) or (peg.5081) or (peg.7057) or (peg.7625)

238. 10-Formyltetrahydrofolate:L-glutamate ligase (ADP-forming), EC 6.3.2.12
   ATP + L-Glutamate + 10-Formyltetrahydrofolate → ADP + Phosphate + H+ + 10-Formyl-THF-L-glutamate  (cytosol)
   Genes: peg.427

239. membrane alanyl aminopeptidase, EC 3.4.11.2
   H2O + Cys-Gly ⇌ Glycine + L-Cysteine  (cytosol)
   Genes: (peg.258) or (peg.2672) or (peg.4945) or (peg.5471) or (peg.6904)

240. Gly-Phe aminopeptidase, EC 3.4.11.2
   H2O + Gly-Phe ⇌ Glycine + L-Phenylalanine  (cytosol)
   Genes: (peg.258) or (peg.2672) or (peg.4945) or (peg.5471) or (peg.6904)

241. aminopeptidase, EC 3.4.11.2
   H2O + gly-asp-L ⇌ Glycine + L-Aspartate  (cytosol)
   Genes: (peg.258) or (peg.2672) or (peg.4945) or (peg.5471) or (peg.6904)

242. Gly-Cys aminopeptidase, EC 3.4.11.2
   H2O + Gly-Cys ⇌ Glycine + L-Cysteine  (cytosol)
   Genes: (peg.258) or (peg.2672) or (peg.4945) or (peg.5471) or (peg.6904)

243. aminopeptidase, EC 3.4.11.2
   H2O + gly-asn-L ⇌ Glycine + L-Asparagine  (cytosol)
   Genes: (peg.258) or (peg.2672) or (peg.4945) or (peg.5471) or (peg.6904)

244. Gly-Try aminopeptidase, EC 3.4.11.2
   H2O + Gly-Tyr ⇌ Glycine + L-Tyrosine  (cytosol)
   Genes: (peg.258) or (peg.2672) or (peg.4945) or (peg.5471) or (peg.6904)

245. aldehyde dehydrogenase (aminoacetaldehyde, NAD)
   H2O + NAD + Aminoacetaldehyde ⇌ NADH + Glycine + 2 H+  (cytosol)
   Genes: (peg.1034) or (peg.1087) or (peg.1224) or (peg.1498) or (peg.1592) or (peg.1938) or (peg.233) or (peg.2752) or (peg.2848) or (peg.2952) or (peg.3134) or (peg.3248) or (peg.3531) or (peg.4081) or (peg.6869) or (peg.6984) or (peg.7052) or (peg.8263) or (peg.8665) or (peg.8695)

246. Gly-Leu aminopeptidase, EC 3.4.11.2
   H2O + Gly-Leu ⇌ Glycine + L-Leucine  (cytosol)
   Genes: (peg.258) or (peg.2672) or (peg.4945) or (peg.5471) or (peg.6904)

247. aminopeptidase, EC 3.4.11.2
   H2O + Gly-Met ⇌ Glycine + L-Methionine  (cytosol)
   Genes: (peg.258) or (peg.2672) or (peg.4945) or (peg.5471) or (peg.6904)

248. aminopeptidase, EC 3.4.13.18
   H2O + L-alanylglycine ⇌ Glycine + L-Alanine  (cytosol)
   Genes: (peg.258) or (peg.2672) or (peg.4945) or (peg.5471) or (peg.6904)

249. aminopeptidase, EC 3.4.13.18
   H2O + Gly-Gln ⇌ Glycine + L-Glutamine  (cytosol)
   Genes: (peg.258) or (peg.2672) or (peg.4945) or (peg.5471) or (peg.6904)

250. Aminoacetic acid:oxygen oxidoreductase (deaminating), EC 1.4.3.3
   H2O + O2 + Glycine → NH3 + H2O2 + Glyoxalate  (cytosol)
   Genes: peg.689

251. aldehyde dehydrogenase (glyoxylate, NAD)
   H2O + NAD + Glyoxalate ⇌ NADH + 2 H+ + Oxalate  (cytosol)
   Genes: (peg.1034) or (peg.1087) or (peg.1224) or (peg.1498) or (peg.1592) or (peg.1938) or (peg.233) or (peg.2752) or (peg.2848) or (peg.2952) or (peg.3134) or (peg.3248) or (peg.3531) or (peg.4081) or (peg.6869) or (peg.6984) or (peg.7052) or (peg.8263) or (peg.8665) or (peg.8695)

252. Glycolate oxidase
   Glycolate + Ubiquinone-8 ⇌ Glyoxalate + Ubiquinol-8  (cytosol)
   Genes: (peg.2474 and peg.2475 and peg.2476) or (peg.2474 and peg.2475 and peg.7438) or (peg.2475 and peg.2476 and peg.7437) or (peg.2475 and peg.7437 and peg.7438)

253. Glyoxylate carboxy-lyase (dimerizing), EC 4.1.1.47
   2 Glyoxalate + H+ → CO2 + Tartronate semialdehyde  (cytosol)
   Genes: peg.6453

254. (R)-Glycerate:NADP+ oxidoreductase, EC 1.1.1.60
   NADP + Glycerate ⇌ NADPH + H+ + Tartronate semialdehyde  (cytosol)
   Genes: (peg.6455) or (peg.8396) or (peg.894)

255. Hydroxypyruvate ketol-isomerase, EC 5.3.1.22
   Hydroxypyruvate ⇌ Tartronate semialdehyde  (cytosol)
   Genes: (peg.3155) or (peg.6454) or (peg.895)

256. Carbon-dioxide:L-glutamine amido-ligase (ADP-forming,, EC 6.3.5.5
   H2O + 2 ATP + L-Glutamine + H2CO3 → 2 ADP + Phosphate + L-Glutamate + H+ + Carbamoylphosphate  (cytosol)
   Genes: peg.5892 and peg.5893

257. Carbamoyl-phosphate:L-aspartate carbamoyltransferase, EC 2.1.3.2
   L-Aspartate + Carbamoylphosphate → Phosphate + 2 H+ + N-Carbamoyl-L-aspartate  (cytosol)
   Genes: (peg.3095) or (peg.7603)

258. (S)-Dihydroorotate amidohydrolase, EC 3.5.2.3
   H2O + S-Dihydroorotate ⇌ H+ + N-Carbamoyl-L-aspartate  (cytosol)
   Genes: (peg.5267) or (peg.7604)

259. UDP-N-acetylmuramate:L-alanine ligase (ADP-forming), EC 6.3.2.8
   ATP + L-Alanine + UDP-MurNAc → ADP + Phosphate + H+ + UDP-N-acetylmuramoyl-L-alanine  (cytosol)
   Genes: peg.482

260. UDP-N-acetylmuramoyl-L-alanine:D-glutamate ligase(ADP-forming), EC 6.3.2.9
   ATP + D-Glutamate + UDP-N-acetylmuramoyl-L-alanine → ADP + Phosphate + H+ + UDP-N-acetylmuramoyl-L-alanyl-D-glutamate  (cytosol)
   Genes: peg.479

261. aminopeptidase, EC 3.4.11.2
   H2O + Ala-Leu ⇌ L-Alanine + L-Leucine  (cytosol)
   Genes: (peg.258) or (peg.2672) or (peg.4945) or (peg.5471) or (peg.6904)

262. aminopeptidase, EC 3.4.11.2
   H2O + ala-L-asp-L ⇌ L-Alanine + L-Aspartate  (cytosol)
   Genes: (peg.258) or (peg.2672) or (peg.4945) or (peg.5471) or (peg.6904)

263. L-Aspartic acid:oxygen oxidoreductase (deaminating), EC 1.4.3.2
   H2O + O2 + L-Aspartate → NH3 + H2O2 + Oxaloacetate  (cytosol)
   Genes: peg.5047

264. L-methionine:oxidized-thioredoxin S-oxidoreductase, EC 1.8.4.13
   H2O + L-Methionine + trdox ⇌ L-Methionine S-oxide + trdrd  (cytosol)
   Genes: (peg.5124) or (peg.6612) or (peg.8503)

265. 2'-Deoxycytidine diphosphate:oxidized-thioredoxin 2'-oxidoreductase, EC 1.17.4.1
   CDP + trdrd → H2O + dCDP + trdox  (cytosol)
   Genes: (peg.515) or (peg.518)

266. Ribonucleotide reductase: GDP, EC 1.17.4.1
   GDP + trdrd → H2O + dGDP + trdox  (cytosol)
   Genes: (peg.515) or (peg.518)

267. ATP:nucleoside-diphosphate phosphatransferase, EC 2.7.4.6
   ATP + dGDP ⇌ ADP + dGTP  (cytosol)
   Genes: peg.5561